filtered-Reactions.tbl (DriesClose/Validation-PaRMMoSaHN): IMPSYN-HIGH-HCO3
Organism: an organism or community that the file does not name
5 reactions and 3 genes.

1. N6-(1,2-dicarboxyethyl)AMP AMP-lyase (fumarate-forming) (rxn00800_c0), EC 4.3.2.2
   Adenylosuccinate <=> AMP + Fumarate  (cytosol)
   Genes: KDHFCO_04125

2. 1-(5'-Phosphoribosyl)-5-amino-4-(N-succinocarboxamide)-imidazole AMP-lyase (rxn03136_c0), EC 4.3.2.2
   SAICAR <=> H+ + Fumarate + AICAR  (cytosol)
   Genes: KDHFCO_04125

3. 10-Formyltetrahydrofolate:5'-phosphoribosyl-5-amino-4-imidazolecarboxamide formyltransferase (rxn03137_c0), EC 2.1.2.3
   10-Formyltetrahydrofolate + AICAR <=> Tetrahydrofolate + FAICAR  (cytosol)
   Genes: KDHFCO_05210

4. IMP 1,2-hydrolase (decyclizing) (rxn00832_c0), EC 3.5.4.10
   H2O + IMP <=> FAICAR  (cytosol)
   Genes: KDHFCO_05210

5. 1-(5-Phosphoribosyl)-5-amino-4-carboxyimidazole:L-aspartate ligase (ADP-forming) (rxn03147_c0), EC 6.3.2.6
   ATP + L-Aspartate + 5'-Phosphoribosyl-4-carboxy-5-aminoimidazole => Phosphate + H+ + ADP + SAICAR  (cytosol)
   Genes: KDHFCO_05085

Genes: KDHFCO_04125, KDHFCO_05210, KDHFCO_05085